Propanoate metabolism in Blautia nov ERR1022294
Subsystem of AGORA2 Blautia nov ERR1022294, a genome-scale metabolic model of Blautia nov ERR1022294, version 2.01. It holds 4 reactions and 7 genes.

reaction | equation | compartment | EC | gene rule | PMID
AACOAT: Acetoacetyl Coenzyme A:Acetate Coa-Transferase | Acetoacetate + ATP + Coenzyme A => Acetoacetyl-CoA + AMP + Diphosphate | cytosol | 6.2.1.16 | ERR1022294.contigs.RAST.CDS.3172 and unknown gene | -
OBTFL: 2-Oxobutanoate formate lyase | 2-Oxobutanoate + Coenzyme A => Formate + Propanoyl-CoA | cytosol | 2.3.1.54 | ERR1022294.contigs.RAST.CDS.2610 or ERR1022294.contigs.RAST.CDS.2611 or ERR1022294.contigs.RAST.CDS.521 or ERR1022294.contigs.RAST.CDS.418 | -
PTA2: Phosphate acetyltransferase | hydrogenphosphate + Propanoyl-CoA => Coenzyme A + Propanoyl phosphate | cytosol | 2.3.1.8 | ERR1022294.contigs.RAST.CDS.2497 | -
PPAKr: Propionate kinase | ADP + Propanoyl phosphate <=> ATP + Propionate | cytosol | 2.7.2.1 | ERR1022294.contigs.RAST.CDS.2498 | -

Genes: ERR1022294.contigs.RAST.CDS.3172, ERR1022294.contigs.RAST.CDS.2610, ERR1022294.contigs.RAST.CDS.2611, ERR1022294.contigs.RAST.CDS.521, ERR1022294.contigs.RAST.CDS.418, ERR1022294.contigs.RAST.CDS.2498, ERR1022294.contigs.RAST.CDS.2497